D-Arginine and D-ornithine metabolism in Eubacterium limosum (strain KIST612)
Subsystem of Path2Models BMID000000140400, a genome-scale metabolic model of Eubacterium limosum (strain KIST612). It holds 3 reactions.
The model assigns no subsystems; reactions are grouped by the KEGG pathway of their KEGG reaction, so a group may be only a fragment of its pathway. Arrows are two-way because the pipeline did not curate directions.

- H(+) + NH4(+) + 2-amino-4-oxopentanoic acid zwitterion + NADPH ⇌ (2R,4S)-2,4-diazaniumylpentanoate + H2O + NADP(+) in the intracellular. D-threo-2,4-diaminopentanoate:NADP+ oxidoreductase(deaminating) (EC 1.2.1.12, 1.4.1.12), no gene assigned.
- D-ornithinium(1+) ⇌ (2R,4S)-2,4-diazaniumylpentanoate in the intracellular. D-Ornithine 4,5-aminomutase (EC 5.4.3.5), no gene assigned.
- L-ornithinium(1+) ⇌ D-ornithinium(1+) in the intracellular. ornithine racemase (EC 5.1.1.10, 5.1.1.12, 5.1.1.9), no gene assigned.